Starch and sucrose metabolism in an organism or community that the file does not name
Subsystem of MEint1953 (celawson87/reverseEcology), a genome-scale metabolic model of an organism or community that the file does not name. It holds 7 reactions and 6 genes.
The model file names no subsystems; reactions are grouped by the subsystem or pathway that their identifiers have in BiGG, VMH, KEGG or MetaCyc, so a group may be only a fragment of its pathway.

1. Maltose alpha-D-glucosylmutase (rxn01134_c), EC 5.4.99.16
   Maltose ⇌ TRHL  (cytosol)
   Genes: MEint1953_CDS_4054

2. Amylomaltase (maltotriose) (rxn08126_c), EC 2.4.1.25, 2.4.1.8, 3.2.1.20
   Amylotriose + Maltose ⇌ D-Glucose + Maltotetraose  (cytosol)
   Genes: MEint1953_CDS_4053

3. Amylomaltase (maltotetraose) (rxn08127_c), EC 2.4.1.25, 2.4.1.8, 3.2.1.20
   Maltotetraose + Maltose ⇌ D-Glucose + Maltopentaose  (cytosol)
   Genes: MEint1953_CDS_4053

4. Amylomaltase (maltopentaose) (rxn08128_c), EC 2.4.1.25, 2.4.1.8, 3.2.1.20
   Maltopentaose + Maltose ⇌ D-Glucose + Maltohexaose  (cytosol)
   Genes: MEint1953_CDS_4053

5. 1,4-beta-D-Glucan glucohydrolase (rxn00222_c), EC 3.2.1.21, 3.2.1.74
   H2O + CELB → 2 D-Glucose  (cytosol)
   Genes: MEint1953_CDS_4184 or MEint1953_CDS_3112 or MEint1953_CDS_4438

6. beta-D-Glucoside glucohydrolase (rxn00020_c), EC 3.2.1.21
   H2O + CELB → 2 beta-D-Glucose  (cytosol)
   Genes: MEint1953_CDS_4184 or MEint1953_CDS_3112 or MEint1953_CDS_4438

7. ATP:alpha-D-glucose-1-phosphate adenyltransferase (rxn00695_c), EC 2.7.7.27
   ATP + Glucose-1-phosphate ⇌ ADPglucose + PPi  (cytosol)
   Genes: MEint1953_CDS_2471 and unknown gene

Genes: MEint1953_CDS_4054, MEint1953_CDS_4053, MEint1953_CDS_4184, MEint1953_CDS_3112, MEint1953_CDS_4438, MEint1953_CDS_2471